Inositol phosphate metabolism in Escherichia coli KTE54
Subsystem of AGORA2 Escherichia coli KTE54, a genome-scale metabolic model of Escherichia coli KTE54, version 2.01. It holds 11 reactions and 10 genes.

reaction | equation | compartment | EC | gene rule | PMID
1-Phosphatidyl-1D-Myo-Inositol-3, 4-Bisphosphate 4-Phosphohydrolase | H2O + 1-phosphatidyl-1D-myo-inositol 3,4-bisphosphate(5-) -> 1-phosphatidyl-1D-myo-inositol 3-phosphate(3-) + phosphate | cytosol | 3.1.3.66 | A1SG_RS16475 | -
Inositol-1, 4, 5-Trisphosphate 3-Kinase | ATP + 1D-myo-inositol 1,4,5-trisphosphate(6-) -> ADP + H+ + 1D-myo-inositol 1,3,4,5-tetrakisphosphate(8-) | cytosol | - | WP_000570555.1 or A1SG_RS11000 | -
Inositol-1, 3, 4, 5-Trisphosphate 5-Phosphatase | H2O + 1D-myo-inositol 1,3,4,5-tetrakisphosphate(8-) -> 1D-myo-inositol 1,3,4-trisphosphate(6-) + phosphate | cytosol | - | WP_000589446.1 | -
Inositol-1, 4, 5-Trisphosphate 5-Phosphatase | H2O + 1D-myo-inositol 1,4,5-trisphosphate(6-) -> (1R,2R,3R,4R,5R,6S)-2,3,5,6-tetrahydroxy-4-(phosphonatooxy)cyclohexyl phosphate + phosphate | cytosol | - | WP_000589446.1 | -
Myo-Inositol 1-Phosphatase | H2O + 1D-myo-inositol 1-phosphate(2-) -> myo-inositol + phosphate | cytosol | 3.1.3.25 | A1SG_RS03630 | -
Inositol-3, 4-Bisphosphate 4-Phosphatase | H2O + 1D-myo-Inositol 3,4-bisphosphate -> 1D-myo-inositol 3-phosphate(2-) + phosphate | cytosol | 3.1.3.66 | A1SG_RS16475 | -
Myo-Inositol 3-Phosphatase | H2O + 1D-myo-inositol 3-phosphate(2-) -> myo-inositol + phosphate | cytosol | 3.1.3.25 | A1SG_RS03630 | -
Myo-Inositol 4-Phosphatase | H2O + 1D-myo-inositol 4-phosphate(2-) -> myo-inositol + phosphate | cytosol | 3.1.3.25 | A1SG_RS03630 | -
myo-Inositol-hexakisphosphate 6-phosphohydrolase | H2O + myo-inositol hexakisphosphate(12-) <-> myo-inositol 1,3,4,5,6-pentakisphosphate(10-) + phosphate | cytosol | - | WP_001132956.1 or A1SG_RS15745 | -
Phosphatidylinositol-3,4,5-trisphosphate 3-phosphohydrolase | H2O + 1-phosphatidyl-1D-myo-inositol 3,4,5-trisphosphate(7-) <-> phosphatidylinositol 4,5-bisphosphate + phosphate | cytosol | - | WP_000949103.1 | -
ATP:1-phosphatidyl-1D-myo-inositol-4-phosphate 5-phosphotransferase | ATP + 1-phosphatidyl-1D-myo-inositol 4-phosphate(3-) <-> ADP + H+ + phosphatidylinositol 4,5-bisphosphate | cytosol | - | WP_000818618.1 or WP_000193393.1 | -

Genes: A1SG_RS16475, WP_000589446.1, WP_000570555.1, A1SG_RS11000, A1SG_RS03630, WP_001132956.1, A1SG_RS15745, WP_000949103.1, WP_000818618.1, WP_000193393.1